A KEGG organism pathway
Organism: Sphingomonas sp. J315 (Prokaryotes > Bacteria > Alphaproteobacteria > Sphingomonas)
Genes are placed on KEGG's reference pathway by orthology. The organism may not use every step.
Only part of this genome's gene assignments is listed here.

Reactions
- Sulfate => Adenylyl sulfate. ATP + Sulfate <=> Diphosphate + Adenylyl sulfate (R00529, EC 2.7.7.4). Catalysed by sulfate adenylyltransferase subunit 2: cysD (LRS08_05535).

This pathway is Sulfur cycle - Sphingomonas sp. J315.
KEGG pathway spjn01320
Class: Pathway map

Sulfur is one of the six most common chemical elements CHNOPS that constitute living organisms. This map shows a biogeochemical cycle of sulfur compounds and how different microorganisms are responsible for chemical transformations under different environments including atmospheric, hydrospheric and lithospheric environments. Details of chemical reactions and responsible enzymes are shown in map00920 for Sulfur metabolism. Here chemical transformations are represented by KEGG modules, including sulfur reduction from elemental sulfur to hydrogen sulfide by sulfur-reducing bacteria and archaea, sulfide oxidation from hydrogen sulfide to elemental sulfur by sulfur-oxidizing phototrophs, sulfur oxidataion from thiosulfate to sulfate by sulfur-oxidizing chemotrophs, dissimilatory sulfate reduction by sulfate-reducing bacteria and archaea, and assimilatory sulfate reduction by both prokaryotes and eukaryotes excluding animals.
